Amino acid metabolism: Valine, Leucine and Isoleucine biosynthesis in an organism or community that the file does not name
Subsystem of SRR9222178.asm1 (Gibbons-Lab/2021_microbiome_course_data), a genome-scale metabolic model of an organism or community that the file does not name. It holds 3 reactions and 3 genes.
The model file names no subsystems; reactions are grouped by the subsystem or pathway that their identifiers have in BiGG, VMH, KEGG or MetaCyc, so a group may be only a fragment of its pathway.

- 2-(alpha-Hydroxyethyl)thiamine diphosphate + Pyruvate => (S)-2-Acetolactate + Thiamine diphosphate in the cytosol. Acetolactate synthase (step 2), encoded by k141_216_36 or k141_216_37.
- (S)-2-Aceto-2-hydroxybutanoate => (R)-3-Hydroxy-3-methyl-2-oxopentanoate in the cytosol. Ketol-acid reductoisomerase, encoded by k141_216_38.
- (R)-3-Hydroxy-3-methyl-2-oxopentanoate + H+ + Nicotinamide adenine dinucleotide phosphate - reduced => (R)-2,3-Dihydroxy-3-methylpentanoate + Nicotinamide adenine dinucleotide phosphate in the cytosol. Ketol-acid reductoisomerase, (R)-2,3-Dihydroxy-3-methylpentanoate forming, encoded by k141_216_38.

Genes: k141_216_36, k141_216_37, k141_216_38